Glycolysis / Gluconeogenesis in Lactobacillus delbrueckii subsp. delbrueckii
Subsystem of Lactobacillus delbrueckii subsp. delbrueckii strain NBRC 3202 (Tjmoutinho/Lactobacillus), a genome-scale metabolic model of Lactobacillus delbrueckii subsp. delbrueckii. It holds 19 reactions and 24 genes.
The model file names no subsystems; reactions are grouped by the subsystem or pathway that their identifiers have in BiGG, VMH, KEGG or MetaCyc, so a group may be only a fragment of its pathway.

reaction | equation | compartment | EC | gene rule | PMID
rxn00247_c: ATP:oxaloacetate carboxy-lyase (transphosphorylating;phosphoenolpyruvate-forming) | ATP + Oxaloacetate => ADP + CO2 + Phosphoenolpyruvate | cytosol | 4.1.1.49 | 83684_._12_._peg_._305 or 83684_._12_._peg_._306 | -
rxn00519_c: ITP:oxaloacetate carboxy-lyase (adding ITP; phosphoenolpyruvate-forming) | Oxaloacetate + ITP <=> CO2 + Phosphoenolpyruvate + IDP | cytosol | 4.1.1.32 | 83684_._12_._peg_._1080 | -
rxn00148_c: ATP:pyruvate 2-O-phosphotransferase | ATP + Pyruvate <=> ADP + Phosphoenolpyruvate + H+ | cytosol | 2.7.1.40 | 83684_._12_._peg_._1101 or 83684_._12_._peg_._1102 | -
rxn00459_c: 2-phospho-D-glycerate hydro-lyase (phosphoenolpyruvate-forming) | 2-Phospho-D-glycerate <=> H2O + Phosphoenolpyruvate | cytosol | 4.2.1.11 | 83684_._12_._peg_._518 | -
rxn03482_c: Salicin 6-phosphate glucohydrolase | H2O + Salicin-6P => beta-D-Glucose 6-phosphate + Saligenin | cytosol | 3.2.1.86 | (83684_._12_._peg_._1024 or 83684_._12_._peg_._401) or (83684_._12_._peg_._1024 or 83684_._12_._peg_._401) | -
rxn02380_c: beta-D-Glucose 6-phosphate ketol-isomerase | beta-D-Glucose 6-phosphate <=> D-fructose-6-phosphate | cytosol | 5.3.1.9 | 83684_._12_._peg_._1188 | -
rxn01169_c: ATP:beta-D-glucose 6-phosphotransferase | ATP + beta-D-Glucose <=> ADP + H+ + beta-D-Glucose 6-phosphate | cytosol | 2.7.1.1, 2.7.1.2 | 83684_._12_._peg_._388 | -
rxn01977_c: alpha-D-Glucose 6-phosphate ketol-isomerase | D-glucose-6-phosphate <=> beta-D-Glucose 6-phosphate | cytosol | 5.1.3.15, 5.3.1.9 | 83684_._12_._peg_._1188 | -
rxn00781_c: D-Glyceraldehyde-3-phosphate:NAD+ oxidoreductase(phosphorylating) | NAD + Phosphate + Glyceraldehyde3-phosphate <=> NADH + H+ + 1,3-Bisphospho-D-glycerate | cytosol | 1.2.1.12, 1.2.1.59 | 83684_._12_._peg_._1650 | -
rxn01100_c: ATP:3-phospho-D-glycerate 1-phosphotransferase | ATP + 3-Phosphoglycerate <=> ADP + 1,3-Bisphospho-D-glycerate | cytosol | 2.7.2.3 | 83684_._12_._peg_._1651 | -
rxn01216_c: 3-phospho-D-glycerate 1,2-phosphomutase | H+ + 1,3-Bisphospho-D-glycerate <=> DPG | cytosol | 5.4.2.1, 5.4.2.4 | 83684_._12_._peg_._1502 | -
rxn00305_c: GTP:oxaloacetate carboxy-lyase (adding GTP;phosphoenolpyruvate-forming) | Oxaloacetate + GTP => CO2 + GDP + Phosphoenolpyruvate | cytosol | 4.1.1.32 | 83684_._12_._peg_._1080 | -
rxn00499_c: (S)-Lactate:NAD+ oxidoreductase | NAD + L-Lactate <=> NADH + Pyruvate + H+ | cytosol | 1.1.1.27 | (83684_._12_._peg_._1068 or 83684_._12_._peg_._391) or (83684_._12_._peg_._1068 or 83684_._12_._peg_._391) | -
rxn00747_c: D-glyceraldehyde-3-phosphate aldose-ketose-isomerase | Glyceraldehyde3-phosphate <=> Glycerone-phosphate | cytosol | 5.3.1.1 | 83684_._12_._peg_._1652 | -
rxn03481_c: Arbutin 6-phosphate glucohydrolase | H2O + Arbutin-6P => Quinol + beta-D-Glucose 6-phosphate | cytosol | 3.2.1.86 | (83684_._12_._peg_._1024 or 83684_._12_._peg_._401) or (83684_._12_._peg_._1024 or 83684_._12_._peg_._401) | -
rxn01106_c: 2-Phospho-D-glycerate 2,3-phosphomutase | 2-Phospho-D-glycerate <=> 3-Phosphoglycerate | cytosol | 5.4.2.1, 5.4.2.11, 5.4.2.12 | 83684_._12_._peg_._1607 or 83684_._12_._peg_._833 or 83684_._12_._peg_._952 | -
rxn00543_c: Ethanol:NAD+ oxidoreductase | NAD + Ethanol <=> NADH + H+ + Acetaldehyde | cytosol | 1.1.1.1, 1.1.1.71 | (83684_._12_._peg_._125 or 83684_._12_._peg_._1253 or 83684_._12_._peg_._715) or (83684_._12_._peg_._125 or 83684_._12_._peg_._1253 or 83684_._12_._peg_._715) | -
rxn00704_c: alpha-D-Glucose 1-phosphate 1,6-phosphomutase | Glucose-1-phosphate <=> D-glucose-6-phosphate | cytosol | 5.4.2.2, 5.4.2.5 | 83684_._12_._peg_._1367 | -
rxn01171_c: D-glucose 1-epimerase | D-Glucose <=> beta-D-Glucose | cytosol | 5.1.3.3 | 83684_._12_._peg_._802 | -